indole-3-acetate biosynthesis IV (bacteria) in an organism or community that the file does not name
Subsystem of filtered-Reactions.tbl (DriesClose/Validation-PaRMMoSaHN), a genome-scale metabolic model of an organism or community that the file does not name. It holds 7 reactions and 1 gene.

reaction | equation | compartment | EC | gene rule | PMID
Acetamide amidohydrolase | H2O + Acetamide => NH3 + Acetate | cytosol | 3.5.1.4 | OCPOBL_16805 | -
2-phenylacetamide amidohydrolase | H+ + H2O + 2-Phenylacetamide => NH3 + PACT | cytosol | 3.5.1.4 | OCPOBL_16805 | -
Indole-3-acetamide amidohydrolase | H2O + Indole-3-acetamide => NH3 + Indoleacetate | cytosol | 3.5.1.4 | OCPOBL_16805 | -
4-Guanidinobutanamide amidohydrolase | H2O + 4-Guanidinobutanamide => NH3 + 4-Guanidinobutanoate | cytosol | 3.5.1.4 | OCPOBL_16805 | -
AMID5 | H2O + Acrylamide => NH3 + Acrylate | cytosol | 3.5.1.4 | OCPOBL_16805 | -
Acylamide aminohydrolase | H2O + Benzamide => NH3 + Benzoate | cytosol | 3.5.1.4 | OCPOBL_16805 | -
Monocarboxylic acid amide amidohydrolase | H2O + Monocarboxylic acid amide => NH3 + Carboxylic acid | cytosol | 3.5.1.4 | OCPOBL_16805 | -